# Cardiolipin Biosynthesis CL(12:0/16:1(11Z)/16:1(11Z)/26:1(9Z)) (PW007304)

Organism: Saccharomyces cerevisiae S288C
Source: YMDB

## Proteins
Probable 1-acyl-sn-glycerol-3-phosphate acyltransferase (SLC1, YDL052C, P33333); Glycerol-3-phosphate O-acyltransferase 1 (GPT1, YBL011W, P32784); Glycerol-3-phosphate O-acyltransferase 2 (GPT2, YKR067W, P36148); Lysophospholipid acyltransferase (ALE1, YOR175C, Q08548); CDP-diacylglycerol--glycerol-3-phosphate 3-phosphatidyltransferase (PGS1, YCL004W, P25578); Phosphatidate cytidylyltransferase (CDS1, YBR029C, P38221); Cardiolipin synthase (CRD1, YDL142C, Q07560); Lipase 5 (TGL5, YOR081C, Q12043); Lipase 4 (TGL4, YKR089C, P36165); Phosphatidylglycerophosphatase GEP4, mitochondrial (GEP4, YHR100C, P38812); Taz1p (N1NWI7); Cld1p (N1P9W4); Mitochondrial distribution and morphology protein 35 (MDM35, YKL053C-A, O60200); Mitochondrial distribution and morphology protein 10 (MDM10, YAL010C, P18409); Maintenance of mitochondrial morphology protein 1 (MMM1, YLL006W, P41800); Mitochondrial distribution and morphology protein 34 (MDM34, YGL219C, P53083); Phosphatidate cytidylyltransferase, mitochondrial (TAM41, YGR046W, P53230); Protein UPS1, mitochondrial (UPS1, YLR193C, Q05776); Lysophosphatidic acid:oleoyl-CoA acyltransferase 1 (LOA1, YPR139C, Q06508); Mitochondrial distribution and morphology protein 12 (MDM12, YOL009C, Q92328)

## Metabolites
Coenzyme A; Glycerol 3-phosphate; Pyrophosphate; LPA(16:0/0:0); Cytidine triphosphate; Palmityl-CoA; Dihydroxyacetone phosphate; Cytidine monophosphate; NADPH; NADP; hexadec-2-enoyl-CoA; palmitoyl-CoA; hydron; water; phosphate; PA(16:0/16:1(9Z)); CL(12:0/16:1(11Z)/16:1(11Z)/26:1(9Z)); 1-MLCL(0:0/16:0/16:0/16:0); 2-MLCL(16:0/16:0/16:0/0:0); CDP-DG(12:0/16:1(11Z)); CDP-DG(16:1(11Z)/26:1(9Z)); PA(12:0/16:1(11Z)); PGP(16:0/16:0); PG(16:0/16:0); Glycerone phosphate

## Reactions of these enzymes among the pathway's metabolites
1. PA(12:0/16:1(11Z)) + Hydrogen Ion + Cytidine triphosphate => Pyrophosphate + CDP-DG(12:0/16:1(11Z)); enzyme: Phosphatidate cytidylyltransferase (CDS1), Phosphatidate cytidylyltransferase, mitochondrial (TAM41)
2. CDP-DG(12:0/16:1(11Z)) + Glycerol 3-phosphate => PGP(16:0/16:0) + Hydrogen Ion + Cytidine monophosphate; enzyme: CDP-diacylglycerol--glycerol-3-phosphate 3-phosphatidyltransferase (PGS1)
3. PGP(16:0/16:0) + water => phosphate + PG(16:0/16:0); enzyme: Phosphatidylglycerophosphatase GEP4, mitochondrial (GEP4)
4. PG(16:0/16:0) + CDP-DG(16:1(11Z)/26:1(9Z)) => Cytidine monophosphate + Hydrogen Ion + CL(12:0/16:1(11Z)/16:1(11Z)/26:1(9Z)); enzyme: Cardiolipin synthase (CRD1)
5. CL(12:0/16:1(11Z)/16:1(11Z)/26:1(9Z)) => 1-MLCL(0:0/16:0/16:0/16:0); enzyme: Cld1p (N1P9W4)
6. 2-MLCL(16:0/16:0/16:0/0:0) => CL(12:0/16:1(11Z)/16:1(11Z)/26:1(9Z)); enzyme: Taz1p (N1NWI7)